AGORA 1.03 Coprococcus eutactus ATCC 27759: Exchange/demand reaction
Organism: Coprococcus eutactus ATCC 27759
136 reactions and 117 genes.

1. Demand for ATP, Cytosolic (DM_atp_c_)
   ATP + H2O → ADP + H+ + phosphate  (cytosol)

2. exchange reaction for Pyridoxamine (EX_pydam(e))
   Pyridoxamine ⇌  (extracellular space)
   Genes: 411474.6.peg.859 or 411474.6.peg.870

3. exchange reaction for Pyridoxal (EX_pydx(e))
   Pyridoxal ⇌  (extracellular space)
   Genes: 411474.6.peg.859 or 411474.6.peg.870

4. exchange reaction for Pyridoxine (EX_pydxn(e))
   Pyridoxine ⇌  (extracellular space)
   Genes: 411474.6.peg.859 or 411474.6.peg.870

5. DNA replication (dreplication)
   → DNA replication  (cytosol)
   Genes: (411474.6.peg.1048 and 411474.6.peg.1049 and 411474.6.peg.1098) or (411474.6.peg.1247 and 411474.6.peg.1248) or 411474.6.peg.1639 or 411474.6.peg.1750 or (411474.6.peg.1809 and 411474.6.peg.2111) or 411474.6.peg.1885 or (411474.6.peg.1937 and 411474.6.peg.1938 and 411474.6.peg.1941 and 411474.6.peg.1942 and 411474.6.peg.2341 and 411474.6.peg.485 and 411474.6.peg.487) or 411474.6.peg.2135 or (411474.6.peg.2143 and 411474.6.peg.2324 and 411474.6.peg.2470 and 411474.6.peg.44) or 411474.6.peg.221 or 411474.6.peg.235 or 411474.6.peg.3 or (411474.6.peg.373 and 411474.6.peg.579) or 411474.6.peg.384 or 411474.6.peg.409

6. Protein biosynthesis (pbiosynthesis)
   → Protein biosynthesis  (cytosol)
   Genes: 411474.6.peg.1009 and 411474.6.peg.1062 and 411474.6.peg.1094 and 411474.6.peg.1108 and 411474.6.peg.1110 and 411474.6.peg.1157 and 411474.6.peg.1158 and 411474.6.peg.1210 and 411474.6.peg.1228 and 411474.6.peg.1255 and 411474.6.peg.1305 and 411474.6.peg.1322 and 411474.6.peg.1634 and 411474.6.peg.1751 and 411474.6.peg.1835 and 411474.6.peg.1851 and 411474.6.peg.1902 and 411474.6.peg.1921 and 411474.6.peg.1943 and 411474.6.peg.1953 and 411474.6.peg.1957 and 411474.6.peg.2133 and 411474.6.peg.2154 and 411474.6.peg.2237 and 411474.6.peg.2248 and 411474.6.peg.226 and 411474.6.peg.2515 and 411474.6.peg.265 and 411474.6.peg.277 and 411474.6.peg.278 and 411474.6.peg.318 and 411474.6.peg.330 and 411474.6.peg.352 and 411474.6.peg.408 and 411474.6.peg.410 and 411474.6.peg.426 and 411474.6.peg.430 and 411474.6.peg.48 and 411474.6.peg.550 and 411474.6.peg.551 and 411474.6.peg.552 and 411474.6.peg.567 and 411474.6.peg.568 and 411474.6.peg.659 and 411474.6.peg.715 and 411474.6.peg.716 and 411474.6.peg.717 and 411474.6.peg.718 and 411474.6.peg.719 and 411474.6.peg.720 and 411474.6.peg.721 and 411474.6.peg.722 and 411474.6.peg.723 and 411474.6.peg.724 and 411474.6.peg.725 and 411474.6.peg.726 and 411474.6.peg.727 and 411474.6.peg.728 and 411474.6.peg.729 and 411474.6.peg.730 and 411474.6.peg.731 and 411474.6.peg.732 and 411474.6.peg.733 and 411474.6.peg.734 and 411474.6.peg.735 and 411474.6.peg.740 and 411474.6.peg.741 and 411474.6.peg.742 and 411474.6.peg.743 and 411474.6.peg.745 and 411474.6.peg.750 and 411474.6.peg.751 and 411474.6.peg.951 and 411474.6.peg.952 and 411474.6.peg.956 and 411474.6.peg.958

7. RNA transcription (rtranscription)
   → RNA transcription  (cytosol)
   Genes: 411474.6.peg.1097 and 411474.6.peg.1252 and 411474.6.peg.1584 and 411474.6.peg.1920 and 411474.6.peg.1944 and 411474.6.peg.2106 and 411474.6.peg.383 and 411474.6.peg.744 and 411474.6.peg.954 and 411474.6.peg.955

Boundary reactions, cytosol, leaves the system: 4-Hydroxy-benzyl alcohol.

Boundary reactions, cytosol, both ways: 4,5-dihydroxy-2,3-pentanedione; Produced biomass.

Boundary reactions, extracellular space, both ways: 12-Dehydrocholate; meso-2,6-Diaminoheptanedioate; chenodeoxycholate; L-cysteate(1-); L-cystine; acetate; acetaldehyde; Adenosylcobalamin; L-alanine; L-alanyl-L-aspartate; L-alanyl-L-glutamine; L-alanyl-L-glutamate; L-alanylglycine; L-alanyl-L-histidine; L-alanyl-L-leucine; L-alanyl-L-threonine; L-arabinose; Arabinotriose; L-argininium(1+); L-asparagine; L-aspartate(1-); Biotin; butyrate; butanesulfonate; calcium(2+); Cob(I)alamin; Cob(II)alamin; Cadmium; cellobiose; L-cysteinylglycine; Cholate; Chloride; carbon dioxide; Co2+; chromate; Cu2+; L-cysteine; glycochenodeoxycholate; 2-deoxy-D-ribose; ethanesulfonate; ethanol; Fe2+; Fe3+; Formate; D-Fructose; D-Galactose; glycolaldehyde; glycocholate; D-glucose; L-glutamine; L-glutamate(1-); Glycine; Glycyl-L-asparagine; Glycyl-L-aspartate; Glycerol 3-phosphate; Gly-Cys; Glycyl-L-glutamine; Glycyl-L-glutamate; Glycylleucine; Glycyl-L-methionine; Glycylphenylalanine; Glycylproline; Glycyl-L-tyrosine; Oxidized glutathione; Reduced glutathione; proton; Water; hexanesulfonate; Hg2+; L-histidine; Hypoxanthine; L-isoleucine; Isethionic acid; potassium; Kestose (2 fru, 1 glc inulin-type fructo-oligosaccharide); Kestopentaose (4 fru, 1 glc inulin-type fructo-oligosaccharide); Kestotetraose (3 fru, 1 glc inulin-type fructo-oligosaccharide); (R)-lactate; Lactose; L-leucine; L-lysinium(1+); Maltose; Maltohexaose; maltotriose; D-Mannose; mannotriose (beta-1,4); Melibiose; L-methionine; L-methionyl-L-alanine; magnesium; Mn2+; 3-(n-Morpholino)Propanesulfonic Acid; methanesulfonate; Sodium; Nicotinate; Ammonium; NMN; O2; Lead; L-phenylalanine; hydrogenphosphate; (R)-Pantothenate; propionate; L-proline; Putrescine; Raffinose; Reduced riboflavin; D-ribose; Riboflavin; sulfate; Spermidine; Stachyose; Sucrose; sulfoacetate; Taurine; taurocholate; taurochenodeoxycholate; L-threonine; thiosulfate(2-); L-tyrosine; uracil; Urea; L-valine; Xanthine; aldehydo-D-xylose; Zinc.